One subsystem of A_putredinis (behzadk/ParaGEM), a genome-scale metabolic model of an organism or community that the file does not name: 5 reactions.
The model file names no subsystems; reactions are grouped by the subsystem or pathway that their identifiers have in BiGG, VMH, KEGG or MetaCyc, so a group may be only a fragment of its pathway.

1. 3,4DHBZt2
   3,4-Dihydroxybenzoate [extracellular space] <-> 3,4-Dihydroxybenzoate [periplasm]

2. 3-methylbutanoic acid transport via diffusion (extracellular to periplasm)
   3-Methylbutanoic acid [extracellular space] <-> 3-Methylbutanoic acid [periplasm]

3. Deoxyadenosine transport via diffusion (extracellular to periplasm)
   Deoxyadenosine [extracellular space] <-> Deoxyadenosine [periplasm]

4. Deoxycytidine transport via diffusion (extracellular to periplasm)
   Deoxycytidine [extracellular space] <-> Deoxycytidine [periplasm]

5. Deoxyuridine transport via diffusion (extracellular to periplasm)
   Deoxyuridine [extracellular space] <-> Deoxyuridine [periplasm]

Subsystem: Transport, Outer Membrane